Redox Metabolism in an organism or community that the file does not name
Subsystem of SRR9219813.asm1 (Gibbons-Lab/2021_microbiome_course_data), a genome-scale metabolic model of an organism or community that the file does not name. It holds 4 reactions and 5 genes.
The model file names no subsystems; reactions are grouped by the subsystem or pathway that their identifiers have in BiGG, VMH, KEGG or MetaCyc, so a group may be only a fragment of its pathway.

1. Aldehyde dehydrogenase  formaldehyde  NAD, EC 1.2.1.46
   Formaldehyde + H2O + NAD+ → Formate + 2 H+ + NADH  (cytosol)
   Genes: k141_11_19 or k141_2_31 or k141_32_14

2. Nitronate Monooxygenase
   Ethanolamine + Reduced FMN + O2 → Acetaldehyde + FMN C17H19N4O9P + Nitrite + 6 H+  (cytosol)

3. CMCBTFL
   Carboxymycobactin T (R=8 carbon, final carbon is carboxyl group) [cytosol] + Iron (Fe3+) [extracellular space] → Iron(III) chelated carboxymycobactin T (R=8 carbon, final carbon is carboxyl group) [cytosol]
   Genes: k141_39_141 and k141_47_83

4. CMCBTFU
   Iron(III) chelated carboxymycobactin T (R=8 carbon, final carbon is carboxyl group) → Carboxymycobactin T (R=8 carbon, final carbon is carboxyl group) + Iron (Fe3+) + H+  (cytosol)
   Genes: k141_39_141 and k141_47_83